Biotin metabolism in Veillonella dispar ATCC 17748
Subsystem of . (ModelSEED/MicrobiomeNotebooks), a genome-scale metabolic model of Veillonella dispar ATCC 17748. It holds 7 reactions and 5 genes.
The model file names no subsystems; reactions are grouped by the subsystem or pathway that their identifiers have in BiGG, VMH, KEGG or MetaCyc, so a group may be only a fragment of its pathway.

1. Biotin:CoA ligase (AMP-forming) (rxn00792_c0), EC 6.2.1.11, 6.3.4.10, 6.3.4.11
   ATP + BIOT → PPi + Biotinyl-5-AMP  (cytosol)
   Genes: NBPJEL_07090

2. Biotinyl-5'-AMP:apo-[carboxylase] ligase (AMP-forming) (rxn06864_c0), EC 6.3.4.10, 6.3.4.11, 6.3.4.15
   Biotinyl-5-AMP + Apo-[carboxylase] ⇌ AMP + H+ + Holo-[carboxylase]  (cytosol)
   Genes: NBPJEL_07090

3. 6-Carboxyhyxanoate:CoA ligase (AMP-forming) (rxn02296_c0), EC 6.2.1.14
   ATP + CoA + Pimelate → PPi + AMP + H+ + Pimeloyl-CoA  (cytosol)
   Genes: NBPJEL_04400

4. 6-Carboxyhexanoyl-CoA:L-alanine C-carboxyhexanoyltransferase (decarboxylating) (rxn02297_c0), EC 2.3.1.47
   L-Alanine + H+ + Pimeloyl-CoA → CoA + CO2 + 8-Amino-7-oxononanoate  (cytosol)
   Genes: NBPJEL_04405

5. S-Adenosyl-L-methionine:8-amino-7-oxononanoate aminotransferase (rxn02312_c0), EC 2.6.1.62
   S-Adenosyl-L-methionine + 8-Amino-7-oxononanoate ⇌ 7-8-Diaminononanoate + S-Adenosyl-4-methylthio-2-oxobutanoate  (cytosol)
   Genes: NBPJEL_01095

6. 7,8-Diaminononanoate:carbon-dioxide cyclo-ligase (rxn02277_c0), EC 6.3.3.3
   ATP + CO2 + 7-8-Diaminononanoate → ADP + Phosphate + 3 H+ + Dethiobiotin  (cytosol)
   Genes: NBPJEL_01090

7. RXN-11484 (rxn21864_c0), EC 2.3.1.47
   L-Alanine + H+ + 7-Hydroxy-7-oxoheptanoyl-[acyl-carrier protein] → CO2 + 8-Amino-7-oxononanoate + ACP  (cytosol)
   Genes: NBPJEL_04405

Genes: NBPJEL_07090, NBPJEL_01095, NBPJEL_04400, NBPJEL_01090, NBPJEL_04405